40543.27 (emmamglass/ProbioticsAndWomensHealth), a genome-scale metabolic model of Sneathia sanguinegens: subsystems with one or two reactions
The model file names no subsystems; reactions are grouped by the subsystem or pathway that their identifiers have in BiGG, VMH, KEGG or MetaCyc, so a group may be only a fragment of its pathway.
Identifiers like fnu:FN0314 are KEGG genes, often of other species, which seem to stand in for this genome's matching genes.

- 5-Hydroxyferuloyl-CoA + S-Adenosyl-L-methionine <=> Sinapoyl-CoA + S-Adenosyl-homocysteine + H+ in the cytosol. S-Adenosyl-L-Methionine:Caffeoyl-Coa 3-O-Methyltransferase (EC 2.1.1.104), encoded by fnu:FN0314.
- beta-D-Glucosyl-2-coumarinate + H2O <=> 2-Coumarinate + beta-D-Glucose in the cytosol. Beta-D-Glucosyl-2-Coumarinate Glucohydrolase (EC 3.2.1.21), encoded by noa:BKM31_32915.
Subsystem: Phenylpropanoid biosynthesis

- D-Glucose + ATP <=> D-glucose-6-phosphate + ADP + H+ in the cytosol. Hexokinase (EC 2.7.1.1, 2.7.1.2), encoded by csq:CSCA_3244 or sns:VC03_04790 or cpy:Cphy_3573 or myl:C3E77_01360 or rdp:RD2015_3675 or jal:BZG29_12375 or vil:CFK37_10350.
Subsystem: Streptomycin biosynthesis

- L-Ascorbate + Protein N-pros-phosphohistidine <=> L-Ascorbate 6-phosphate + Protein histidine in the cytosol. rxn07486 (EC 2.7.1.69), encoded by cck:Ccar_06570 or lgo:JCM16774_0264 or lgo:JCM16774_0263 or smf:Smon_1150.
Subsystem: Ascorbate and aldarate metabolism

- Phosphoenolpyruvate + Glycerone => Glycerone-phosphate + Pyruvate in the cytosol. Phosphoenolpyruvate:glycerone phosphotransferase (EC 2.7.1.121), encoded by amd:AMED_7746 or cai:Caci_1098 or sns:VC03_00935.
Subsystem: glycerol degradation V

- Glu-tRNA(Gln) + H2O + ATP + L-Glutamine <=> Gln-tRNA(Gln) + ADP + Phosphate + L-Glutamate + H+ in the cytosol. Glu-Trna(Gln):L-Glutamine Amido-Ligase(Adp-Forming) (EC 6.3.5.7), encoded by sns:VC03_06310 or sns:VC03_06305 or sns:VC03_06315.
- Asn-tRNA(Asn) + ADP + Phosphate + L-Glutamate + 2 H+ <=> Asp-tRNA(Asn) + H2O + ATP + L-Glutamine in the cytosol. Asp-tRNA(Asn):L-glutamine amido-ligase (ADP-forming) (EC 6.3.5.6), encoded by sns:VC03_06310 or sns:VC03_06305 or sns:VC03_06315.
Subsystem: Aminoacyl-tRNA biosynthesis

- NAD + CoA + Pyruvate <=> NADH + CO2 + Acetyl-CoA in the cytosol. Pyruvate Dehydrogenase (EC 1.2.1.-, 1.2.1.M10, 1.2.4.1), encoded by ssob:DK181_07165 or sns:VC03_00880 or sns:VC03_00865 or sns:VC03_00875.
Subsystem: pyruvate fermentation to acetate and lactate I

- R-S-Cysteinylglycine + H2O <=> Glycine + R-S-Alanine in the cytosol. Cytosol Aminopeptidase (EC 3.4.11.1, 3.4.11.2, 3.4.11.23), encoded by sns:VC03_04680 or sns:VC03_01075.
- Cys-Gly + H2O <=> L-Cysteine + Glycine in the cytosol. L-cysteinylglycine dipeptidase (EC 3.4.11.1, 3.4.11.2, 3.4.11.23), encoded by sns:VC03_04680 or sns:VC03_01075.
Subsystem: Glutathione metabolism

- (R)-Lipoic acid + ATP => PPi + Lipoyl-AMP in the cytosol. ATP:lipoate adenylyltransferase (EC 2.7.7.63), encoded by sns:VC03_00885.
- Lipoyl-AMP + Apoprotein <=> Protein N6-(lipoyl)lysine + AMP + 2 H+ in the cytosol. rxn07585 (EC 2.7.7.63), encoded by sns:VC03_00885.
Subsystem: Lipoic acid metabolism

- D-fructose-6-phosphate + Glyceraldehyde3-phosphate <=> D-Xylulose5-phosphate + D-Erythrose4-phosphate in the cytosol. Transketolase, Putative (EC 2.2.1.1), encoded by sns:VC03_03855 or sns:VC03_03850.
- Glycerone-phosphate + D-Erythrose4-phosphate <=> Sedoheptulose 1,7-bisphosphate in the cytosol. Sedoheptulose 1,7-Bisphosphate D-Glyceraldehyde-3-Phosphate-Lyase (EC 4.1.2.-, 4.1.2.13), encoded by sns:VC03_02290.
Subsystem: Carbon fixation in photosynthetic organisms

- Aminofructose 6-phosphate + ribose-5-phosphate <=> Iminoerythrose 4-phosphate + Sedoheptulose7-phosphate in the cytosol. 1-deoxy-1-imino-D-erythrose 4-phosphate synthase (EC 2.2.1.1), encoded by sns:VC03_03855 or sns:VC03_03850.
Subsystem: Biosynthesis of ansamycins

- PACT + NH3 => Benzyl cyanide + 2 H2O + H+ in the cytosol. NIT2 (NITRILASE 2) (EC 3.5.5.1), encoded by fmo:C4N19_10815.
- Acrylamide + H2O => Acrylate + NH3 in the cytosol. Acrylamidase (EC 3.5.1.4), encoded by lagg:B0E33_10030 or vei:Veis_0353.
Subsystem: Styrene degradation

- Palmitate + ATP + CoA => Palmitoyl-CoA + PPi + AMP + H+ in the cytosol. Acyl-Coenzyme A Ligase (EC 6.2.1.3), encoded by fpei:C4N17_02800 or cdy:F3K33_18190 or sns:VC03_03720.
Subsystem: Fatty acid biosynthesis

- 2-Oxoglutarate + NAD + CoA <=> Succinyl-CoA + NADH + CO2 in the cytosol. 2-Oxoglutarate dehydrogenase complex (EC 1.2.1.M9, 1.2.4.2, 1.8.1.4), encoded by sns:VC03_00880.
Subsystem: superpathway of cytosolic glycolysis (plants), pyruvate dehydrogenase and TCA cycle

- Acetate + ATP <=> Acetylphosphate + ADP in the cytosol. Acetate Kinase (Ec:2.7.2.1) (EC 2.7.2.15), encoded by sns:VC03_05150 or sns:VC03_05390.
- Phosphate + Acetyl-CoA <=> CoA + Acetylphosphate in the cytosol. Acetyl-Coa:Phosphate Acetyltransferase (EC 2.3.1.8), encoded by sns:VC03_05385.
Subsystem: Taurine and hypotaurine metabolism

- Chloral hydrate + NADH + H+ <=> Trichloroethanol + H2O + NAD in the cytosol. Trichloroethanol:NAD+ oxidoreductase (EC 1.1.1.1), encoded by pmic:NW74_00650.
Subsystem: Metabolism of xenobiotics by cytochrome P450

- cis-3-Chloro-2-propene-1-ol + NAD <=> cis-3-Chloroallyl aldehyde + NADH + H+ in the cytosol. cis-3-Chloro-2-propene-1-ol:NAD+ oxidoreductase (EC 1.1.1.1), encoded by pmic:NW74_00650 or sns:VC03_05595.
Subsystem: Chloroalkane and chloroalkene degradation

- (2-Naphthyl)methanol + NAD <=> 2-Naphthaldehyde + NADH + H+ in the cytosol. Alcohol:Nad+ Oxidoreductase (EC 1.1.1.1), encoded by pmic:NW74_00650 or sns:VC03_05595.
- 1-Naphthalenemethanol + NAD <=> 1-Naphthaldehyde + NADH + H+ in the cytosol. 1-Hydroxymethylnaphthalene:Nad+ Oxidoreductase (EC 1.1.1.1), encoded by pmic:NW74_00650 or sns:VC03_05595.
Subsystem: Naphthalene degradation

- 1-Alcohol + NAD <=> RCHO + NADH + H+ in the cytosol. primary_alcohol:NAD+ oxidoreductase (EC 1.1.1.1, 1.1.1.71), encoded by pmic:NW74_00650 or sns:VC03_05595.
- 2 Acetyl-CoA <=> Acetoacetyl-CoA + CoA in the cytosol. Acetyl-Coa C-Acyltransferase, Putative / 3-Ketoacyl-Coa Thiolase, Putative (EC 2.3.1.9), encoded by sns:VC03_01120.
Subsystem: Fatty Acid Degradation

- 3,4-Dihydroxymandelaldehyde + NADH + H+ <=> 3,4-Dihydroxyphenylethyleneglycol + NAD in the cytosol. 3,4-Dihydroxyphenylglycolaldehyde Reductase (EC 1.1.1.1), encoded by pmic:NW74_00650 or sns:VC03_05595.
Subsystem: Tyrosine metabolism

- Retinol + NAD <=> Retinal + NADH + H+ in the cytosol. Retinol Dehydrogenase (EC 1.1.1.1, 1.1.1.105), encoded by pmic:NW74_00650.
Subsystem: Retinol metabolism

- (4S,7R)-4-Isopropenyl-7-methyl-2-oxo-oxepanone + H2O => (3S)-6-Hydroxy-3-isopropenyl-heptanoate + H+ in the cytosol. 4-isopropenyl-7-methyloxepan-2-one lactonohydrolase (EC 3.1.1.83), encoded by sns:VC03_05575 or chk:D4L85_05155.
Subsystem: Limonene and pinene degradation

- 2-Oxepanone + H2O => 6-Hydroxyhexanoate + H+ in the cytosol. epsilon-Caprolactone lactonohydrolase (EC 3.1.1.-, 3.1.1.17), encoded by sns:VC03_05575 or chk:D4L85_05155.
- N-Cyclohexylformamide + H+ <=> Cyclohexyl isocyanide + H2O in the cytosol. N-cyclohexylformamide hydro-lyase (EC 4.2.1.103), encoded by asoc:CB4_03049.
Subsystem: Caprolactam degradation

- L-Alanine <=> D-Alanine in the cytosol. ALAR (EC 5.1.1.1), encoded by sns:VC03_04445 or sns:VC03_00915.
- ATP + 2 D-Alanine => ADP + Phosphate + H+ + Ala-Ala in the cytosol. ALAALAr (EC 6.3.2.4), encoded by sns:VC03_06205.
Subsystem: D-Alanine metabolism

- Succinate + NAD <=> NADH + H+ + Fumarate in the cytosol. Nadh-Dependent Fumarate Reductase (EC 1.3.1.6), encoded by hho:HydHO_0552.
Subsystem: Carbon fixation pathways in prokaryotes

- Butyryl-CoA + Acetyl-CoA <=> 3-Oxohexanoyl-CoA + CoA in the cytosol. Acetyl-Coa C-Acyltransferase, Putative / 3-Ketoacyl-Coa Thiolase, Putative (EC 2.3.1.16, 2.3.1.9), encoded by sns:VC03_01120.
Subsystem: Fatty acid elongation

- H2O + Acetyl-CoA + Acetoacetyl-CoA => CoA + H+ + HMG-CoA in the cytosol. Hydroxymethylglutaryl Coa Synthase, Mitochondrial (EC 2.3.3.10, 4.1.3.5), encoded by sns:VC03_01125.
Subsystem: Synthesis and degradation of ketone bodies

- H2O + Trehalose 6-phosphate <=> beta-D-Glucose + beta-D-Glucose 6-phosphate in the cytosol. R06113 (EC 3.2.1.122, 3.2.1.93), encoded by elp:P12B_c3817.
Subsystem: trehalose degradation I (low osmolarity)

- Molybdate + 5'-O-{[({[(5aR,8R,9aR)-2-amino-4-oxo-6-sulfanyl-7-sulfido-3,5,5a,8,9a,10-hexahydro-4H-pyrano[3,2-g]pteridin-8-yl]methoxy}phosphinato)oxy]phosphinato}adenosine + H+ <=> Mo-molybdopterin + H2O + AMP in the cytosol. Adenylyl-Molybdopterin:Molybdate Molybdate Transferase (Amp-Forming) (EC 2.10.1.1), encoded by iva:Isova_2221 or aai:AARI_04680.
Subsystem: molybdenum cofactor biosynthesis

- Luteolin 7-O-[beta-D-glucuronosyl-(1->2)-beta-D-glucuronide]-4'-O-beta-D- glucuronide + H2O <=> Luteolin 7-O-beta-D-diglucuronide + beta-D-Glucuronic acid in the cytosol. beta-D-glucuronoside glucuronosohydrolase (EC 3.2.1.31), encoded by sns:VC03_04715.
Subsystem: Flavone and flavonol biosynthesis

- FMNH2 + NAD <=> NADH + FMN + H+ in the cytosol. FMNH2:NAD+ oxidoreductase (EC 1.5.1.-, 1.5.1.29, 1.5.1.39), encoded by sns:VC03_01295.
- NADPH + FMN + H+ <=> NADP + FMNH2 in the cytosol. FMN reductase (EC 1.5.1.-, 1.5.1.29, 1.5.1.38), encoded by sns:VC03_01295.
Subsystem: Butirosin and neomycin biosynthesis

- Sulfatide + H2O <=> Cerebroside + Sulfate + H+ in the cytosol. Sulfatide sulfohydrolase (EC 3.1.6.1, 3.1.6.8), encoded by vir:X953_15095.
Subsystem: Sphingolipid metabolism

- Estrone 3-sulfate + H2O => Estrone + Sulfate + H+ in the cytosol. Estrone 3-sulfate sulfohydrolase (EC 3.1.6.1, 3.1.6.2), encoded by vir:X953_15095.
Subsystem: Steroid hormone biosynthesis

- 3-Hydroxybutanoyl-CoA + NADP <=> NADPH + H+ + Acetoacetyl-CoA in the cytosol. (S)-3-Hydroxybutanoyl-CoA:NADP+ oxidoreductase (EC 1.1.1.157, 1.1.1.36), encoded by gaa:HX109_14560.
Subsystem: acetyl-CoA fermentation to butanoate II

- NADPH + H+ + Acetoacetyl-CoA <=> (S)-3-Hydroxybutyryl-CoA + NADP in the cytosol. (S)-3-Hydroxybutanoyl-CoA:NADP+ oxidoreductase (EC 1.1.1.157), encoded by gaa:HX109_14560.
Subsystem: Benzoate degradation

- L-Isoleucine + H2O + NAD <=> 3MOP + NADH + NH3 + H+ in the cytosol. L-Isoleucine:NAD+ oxidoreductase(deaminating) (EC 1.4.1.9), no gene assigned.
Subsystem: Valine, leucine and isoleucine biosynthesis

- 16 Oxidized-ferredoxins + (2S)-2,3-bis{[(3R,7R,11R)-3,7,11,15-tetramethylhexadecyl]oxy}propyl phosphate <=> 2,3-Bis-O-(geranylgeranyl)glycerol 1-phosphate + 16 Reduced-ferredoxins + 16 H+ in the cytosol. rxn45744_c, no gene assigned.
- 8 NAD(P)+ + (2S)-2,3-bis{[(3R,7R,11R)-3,7,11,15-tetramethylhexadecyl]oxy}propyl phosphate <=> 8 H+ + 2,3-Bis-O-(geranylgeranyl)glycerol 1-phosphate + 8 NADH-P-OR-NOP in the cytosol. rxn46348_c (EC 1.3.1.101), no gene assigned.
Subsystem: archaetidylserine and archaetidylethanolamine biosynthesis

- 2 Fe2+ [extracellular] <=> 2 Fe2+ [cytosol]. RXN-9458.ce, no gene assigned.
Subsystem: iron reduction and absorption

- NADH-P-OR-NOP + H+ + Glycerone <=> NAD(P)+ + Glycerol in the cytosol. 1,3-dihydroxyacetone reductase (EC 1.1.1.-), no gene assigned.
Subsystem: cytidine-5'-diphosphate-glycerol biosynthesis

- p-Aminophenol + H2O + H+ <=> Quinol + NH3 in the cytosol. benzene-1,4-diol synthase (EC 3.5.4.-), no gene assigned.
Subsystem: 4-aminophenol degradation

- Nitrite [extracellular] + Nitrate [extracellular] <=> Nitrite [cytosol] + Nitrate [cytosol]. Trans-Rxn0-239.Cp, no gene assigned.
Subsystem: nitrate reduction I (denitrification)

- Isobutyryl-CoA + 2 Malonyl-acyl-carrierprotein- + 3 H2O + H+ <=> (E)-8-methyl-6-nonenoate + 4 O2 + CoA + 2 ACP in the cytosol. RXN-8926, no gene assigned.
- 9 NADPH + 8 H+ + Isobutyryl-CoA + 2 Malonyl-acyl-carrierprotein- <=> 5 H2O + 9 NADP + CoA + 2 ACP + (E)-8-methyl-6-nonenoate in the cytosol. rxn41088_c, no gene assigned.
Subsystem: capsaicin biosynthesis

- H2O + ATP + 7 H+ + N2 + 6 Reduced-flavodoxins <=> ADP + Phosphate + 2 NH3 + 6 Oxidized-flavodoxins in the cytosol. Reduced Flavodoxin:Dinitrogen Oxidoreductase (Atp-Hydrolysing) (EC 1.19.6.1), no gene assigned.
Subsystem: nitrogen fixation II (flavodoxin)

- 2 H2O + Acetyl-CoA => CoA + Glyoxalate + 5 H+ in the cytosol. RXN-2802, no gene assigned.
Subsystem: formaldehyde assimilation I (serine pathway)

- 3 H+ + H2S + L-Aspartate4-semialdehyde + 2 Reduced-ferredoxins <=> H2O + Homocysteine + 2 Oxidized-ferredoxins in the cytosol. rxn41427_c (EC 2.8.1.m), no gene assigned.
Subsystem: L-methionine biosynthesis IV (archaea)

- Pyruvate + L-Aspartate4-semialdehyde => Dihydrodipicolinate + 2 H2O + H+ in the cytosol. L-Aspartate-4-Semialdehyde Hydro-Lyase (Adding Pyruvate And Cyclizing) (EC 4.2.1.52), no gene assigned.
Subsystem: L-lysine biosynthesis I

- NAD + 2 H2 + 2 Oxidized-ferredoxins <=> NADH + 3 H+ + 2 Reduced-ferredoxins in the cytosol. bifurcating [FeFe] hydrogenase (EC 1.12.1.4), no gene assigned.
Subsystem: hydrogen production I

- 2 NO <=> O2 + N2 in the cytosol. R09996, no gene assigned.
Subsystem: nitrite-dependent anaerobic methane oxidation